Glycine, serine and threonine metabolism in Rickettsia prowazekii str. Madrid E
Subsystem of KBase model GCF_000195735.1, a genome-scale metabolic model of Rickettsia prowazekii str. Madrid E. It holds 10 reactions and 5 genes.
The model file names no subsystems; reactions are grouped by the subsystem or pathway that their identifiers have in BiGG, VMH, KEGG or MetaCyc, so a group may be only a fragment of its pathway.

1. dihydrolipoylprotein:NAD+ oxidoreductase (rxn06493_c0), EC 1.8.1.4
   NAD + Dihydrolipolprotein <-> NADH + H+ + Lipoylprotein  (cytosol)
   Genes: RP805

2. ATP:L-aspartate 4-phosphotransferase (rxn00337_c0), EC 2.7.2.4
   ATP + L-Aspartate <-> ADP + 4-Phospho-L-aspartate  (cytosol)
   Genes: RP753

3. L-Aspartate-4-semialdehyde:NADP+ oxidoreductase (phosphorylating) (rxn01643_c0), EC 1.2.1.11
   NADPH + H+ + 4-Phospho-L-aspartate -> NADP + Phosphate + L-Aspartate4-semialdehyde  (cytosol)
   Genes: RP316

4. L-Homoserine:NAD+ oxidoreductase (rxn01301_c0), EC 1.1.1.3
   NADH + H+ + L-Aspartate4-semialdehyde -> NAD + L-Homoserine  (cytosol)

5. 5,10-Methylenetetrahydrofolate:glycine hydroxymethyltransferase (rxn00692_c0), EC 2.1.2.1
   H2O + Glycine + 5-10-Methylenetetrahydrofolate <-> L-Serine + Tetrahydrofolate  (cytosol)
   Genes: RP743

6. L-serine hydro-lyase [adding 1-C-(indol-3-yl)glycerol 3-phosphate; L-tryptophan and glyceraldehyde-3-phosphate-forming] (rxn01964_c0), EC 4.2.1.20
   L-Serine + Indoleglycerol phosphate -> H2O + L-Tryptophan + Glyceraldehyde3-phosphate  (cytosol)

7. Succinyl-CoA:glycine C-succinyl-transferase(decarboxylating) (rxn00599_c0), EC 2.3.1.37
   Glycine + H+ + Succinyl-CoA -> CoA + CO2 + 5-Aminolevulinate  (cytosol)
   Genes: RP841

8. 3-Phospho-D-glycerate:NAD+ 2-oxidoreductase (rxn01101_c0), EC 1.1.1.95
   NAD + 3-Phosphoglycerate -> NADH + H+ + 3-Phosphonooxypyruvate  (cytosol)

9. 3-Phosphoserine:2-oxoglutarate aminotransferase (rxn02914_c0), EC 2.6.1.52
   L-Glutamate + 3-Phosphonooxypyruvate -> 2-Oxoglutarate + phosphoserine  (cytosol)

10. O-phospho-L-serine phosphohydrolase (rxn00420_c0), EC 3.1.3.3
   H2O + phosphoserine -> Phosphate + L-Serine  (cytosol)

Genes: RP805, RP753, RP743, RP316, RP841